One subsystem of SRR9274929.asm1 (Gibbons-Lab/2021_microbiome_course_data), a genome-scale metabolic model of an organism or community that the file does not name: 21 reactions and 20 genes.
The model file names no subsystems; reactions are grouped by the subsystem or pathway that their identifiers have in BiGG, VMH, KEGG or MetaCyc, so a group may be only a fragment of its pathway.

- (S)-3-Hydroxyisobutyryl-CoA + H2O => 3-Hydroxy-2-methylpropanoate + Coenzyme A + H+ in the cytosol. 3-hydroxyisobutyryl-CoA hydrolase (EC 3.1.2.4), no gene assigned.
- 2 Isobutyryl-CoA + O2 => 2 2-Methylprop-2-enoyl-CoA + 2 H2O in the cytosol. Acyl CoA dehydrogenase  isobutyryl CoA (EC 1.3.99.2), no gene assigned.
- (R)-2,3-Dihydroxy-3-methylbutanoate => 3-Methyl-2-oxobutanoate + H2O in the cytosol. Dihydroxy-acid dehydratase (2,3-dihydroxy-3-methylbutanoate) (EC 4.2.1.9), encoded by k141_1634_4.
- 3-Methyl-2-oxobutanoate + Acetyl-CoA + H2O => 3-Carboxy-3-hydroxy-4-methylpentanoate + Coenzyme A + H+ in the cytosol. 2-isopropylmalate synthase (EC 2.3.3.13), encoded by k141_1985_66.
- 2-Isopropylmaleate + H2O <=> 3-Carboxy-3-hydroxy-4-methylpentanoate in the cytosol. 2-isopropylmalate hydratase (EC 4.2.1.33), encoded by k141_134_2 or k141_692_25 or k141_692_26 or (k141_134_2 and k141_692_25) or (k141_2113_3 and k141_692_25) or (k141_692_25 and k141_692_26).
- 2-Oxoglutarate + L-Valine <=> 3-Methyl-2-oxobutanoate + L-Glutamate in the cytosol. Valine transaminase (EC 2.6.1.42, 2.6.1.6), encoded by k141_1924_22 or k141_2213_1.
- 3-Methyl-2-oxobutanoate + L-Alanine <=> Pyruvate + L-Valine in the cytosol. Valine-pyruvate aminotransferase (EC 2.6.1.66), encoded by k141_1257_14 or k141_603_5.
- 2-Oxobutanoate + H+ + Pyruvate => (S)-2-Aceto-2-hydroxybutanoate + CO2 in the cytosol. 2-aceto-2-hydroxybutanoate synthase (EC 2.2.1.6), encoded by k141_1811_41 or k141_1811_42 or (k141_1811_41 and k141_1811_42).
- (S)-2-Aceto-2-hydroxybutanoate + H+ + Nicotinamide adenine dinucleotide phosphate - reduced <=> (R)-2,3-Dihydroxy-3-methylpentanoate + Nicotinamide adenine dinucleotide phosphate in the cytosol. Ketol-acid reductoisomerase (2-Acetolactate) (EC 1.1.1.86), encoded by k141_1985_21 or k141_1985_22.
- (R)-2,3-Dihydroxy-3-methylpentanoate => (S)-3-Methyl-2-oxopentanoate + H2O in the cytosol. Dihydroxy-acid dehydratase (2,3-dihydroxy-3-methylpentanoate) (EC 4.2.1.9), encoded by k141_1634_4.
- 2-Oxoglutarate + L-Isoleucine <=> (S)-3-Methyl-2-oxopentanoate + L-Glutamate in the cytosol. Isoleucine transaminase (EC 2.6.1.42), encoded by k141_1924_22 or k141_2213_1.
- 2-Oxoglutarate + L-Leucine <=> 4-Methyl-2-oxopentanoate + L-Glutamate in the cytosol. Leucine transaminase (EC 2.6.1.42, 2.6.1.6, 2.6.1.67), encoded by k141_1924_22 or k141_2213_1.
- H+ + 2 Pyruvate => (S)-2-Acetolactate + CO2 in the cytosol. Acetolactate synthase (EC 2.2.1.6), encoded by k141_1811_41 or k141_1811_42 or (k141_1811_41 and k141_1811_42).
- (R)-2,3-Dihydroxy-3-methylbutanoate + Nicotinamide adenine dinucleotide phosphate <=> (S)-2-Acetolactate + H+ + Nicotinamide adenine dinucleotide phosphate - reduced in the cytosol. Ketol-acid reductoisomerase (2,3-dihydroxy-3-methylbutanoate) (EC 1.1.1.383, 1.1.1.86), encoded by k141_1985_21 or k141_1985_22.
- 2 methylbutyraldehyde + Nicotinamide adenine dinucleotide - reduced <=> H+ + Isobutanol + Nicotinamide adenine dinucleotide in the cytosol. IBHH, encoded by k141_1057_23 or k141_431_1.
- 3-Carboxy-2-hydroxy-4-methylpentanoate + Nicotinamide adenine dinucleotide => 3-Carboxy-4-methyl-2-oxopentanoate + H+ + Nicotinamide adenine dinucleotide - reduced in the cytosol. 3-isopropylmalate dehydrogenase (EC 1.1.1.85), encoded by k141_1849_45.
- 3-Carboxy-4-methyl-2-oxopentanoate + H+ => 4-Methyl-2-oxopentanoate + CO2 in the cytosol. 2-Oxo-4-methyl-3-carboxypentanoate decarboxylation (EC 1.1.1.85), encoded by k141_1849_45 (can also be spontaneous).
- 3-Carboxy-2-hydroxy-4-methylpentanoate <=> 2-Isopropylmaleate + H2O in the cytosol. 3-isopropylmalate dehydratase (EC 4.2.1.33), encoded by k141_134_2 or k141_692_25 or (k141_134_2 and k141_692_25) or (k141_2113_3 and k141_692_25) or (k141_692_25 and k141_692_26).
- 2-Methyl-3-oxopropanoate + Coenzyme A + Nicotinamide adenine dinucleotide => CO2 + Nicotinamide adenine dinucleotide - reduced + Propanoyl-CoA in the cytosol. Methylmalonate semialdehyde dehydrogenase (EC 1.2.1.27), no gene assigned.
- L-Threonine => 2-Oxobutanoate + Ammonium in the cytosol. L-threonine deaminase (EC 4.3.1.19), encoded by k141_141_1 or k141_1811_41 or k141_1811_42 or k141_2481_23 or k141_748_22.
- 2-Oxobutanoate + Hydroxy ethyl Thiamin diphosphate => (S)-2-Aceto-2-hydroxybutanoate + Thiamine diphosphate in the cytosol. Isoleucine biosynthesi step i, encoded by k141_1811_41 or (k141_1811_41 and k141_1811_42).

Genes: k141_1811_41, k141_1811_42, k141_1634_4, k141_1057_23, k141_431_1, k141_1924_22, k141_2213_1, k141_1849_45, k141_134_2, k141_692_25, k141_2113_3, k141_692_26, k141_1985_66, k141_1985_21, k141_1985_22, k141_141_1, k141_2481_23, k141_748_22, k141_1257_14, k141_603_5

Subsystem: Valine, leucine, and isoleucine metabolism